Valine, leucine and isoleucine degradation - Methanosarcina sp. MTP4
KEGG pathway metm00280
Organism: Methanosarcina sp. MTP4 (Prokaryotes > Archaea > Methanobacteriota > Methanosarcina)
Projected from a reference pathway through KEGG orthologs, so not all of it need apply to this organism.
Class: Metabolism > Amino acid metabolism

Reactions
- L-Leucine <=> 4-Methyl-2-oxopentanoate. L-Leucine + 2-Oxoglutarate <=> 4-Methyl-2-oxopentanoate + L-Glutamate (R01090, EC 2.6.1.42). Catalysed by branched-chain amino acid aminotransferase: MSMTP_0288.
- 4-Methyl-2-oxopentanoate => 3-Methylbutanoyl-CoA. 4-Methyl-2-oxopentanoate + CoA + 2 Oxidized ferredoxin <=> 3-Methylbutanoyl-CoA + CO2 + 2 Reduced ferredoxin + H+ (R08566, EC 1.2.7.7). Catalysed by 2-oxoisovalerate ferredoxin oxidoreductase alpha subunit: MSMTP_1762; 2-oxoisovalerate ferredoxin oxidoreductase beta subunit: MSMTP_1763; 2-oxoisovalerate ferredoxin oxidoreductase delta subunit: MSMTP_1761.
- Acetyl-CoA <=> Acetoacetyl-CoA. 2 Acetyl-CoA <=> CoA + Acetoacetyl-CoA (R00238, EC 2.3.1.9). Catalysed by acetyl-CoA C-acetyltransferase: MSMTP_0480.
- Acetyl-CoA + Acetoacetyl-CoA => (S)-3-Hydroxy-3-methylglutaryl-CoA. (S)-3-Hydroxy-3-methylglutaryl-CoA + CoA <=> Acetyl-CoA + H2O + Acetoacetyl-CoA (R01978, EC 2.3.3.10). Catalysed by hydroxymethylglutaryl-CoA synthase: MSMTP_0479.
- L-Valine <=> 3-Methyl-2-oxobutanoic acid. L-Valine + 2-Oxoglutarate <=> 3-Methyl-2-oxobutanoic acid + L-Glutamate (R01214, EC 2.6.1.42). Catalysed by branched-chain amino acid aminotransferase: MSMTP_0288.
- 3-Methyl-2-oxobutanoic acid => 2-Methylpropanoyl-CoA. 3-Methyl-2-oxobutanoic acid + CoA + 2 Oxidized ferredoxin <=> 2-Methylpropanoyl-CoA + CO2 + 2 Reduced ferredoxin + H+ (R07160, EC 1.2.7.7). Catalysed by 2-oxoisovalerate ferredoxin oxidoreductase alpha subunit: MSMTP_1762; 2-oxoisovalerate ferredoxin oxidoreductase beta subunit: MSMTP_1763; 2-oxoisovalerate ferredoxin oxidoreductase delta subunit: MSMTP_1761.
- (S)-3-Methyl-2-oxopentanoic acid => (S)-2-Methylbutanoyl-CoA. (S)-3-Methyl-2-oxopentanoic acid + CoA + 2 Oxidized ferredoxin <=> (S)-2-Methylbutanoyl-CoA + CO2 + 2 Reduced ferredoxin + H+ (R08567, EC 1.2.7.7). Catalysed by 2-oxoisovalerate ferredoxin oxidoreductase alpha subunit: MSMTP_1762; 2-oxoisovalerate ferredoxin oxidoreductase beta subunit: MSMTP_1763; 2-oxoisovalerate ferredoxin oxidoreductase delta subunit: MSMTP_1761.
- L-Isoleucine <=> (S)-3-Methyl-2-oxopentanoic acid. L-Isoleucine + 2-Oxoglutarate <=> (S)-3-Methyl-2-oxopentanoic acid + L-Glutamate (R02199, EC 2.6.1.42). Catalysed by branched-chain amino acid aminotransferase: MSMTP_0288.

Compounds on the reference map, across all species
Acetyl-CoA; Thiamin diphosphate; Succinyl-CoA; Propanoyl-CoA; L-Leucine; 3-Methyl-2-oxobutanoic acid; Acetoacetate; L-Valine; 4-Methyl-2-oxopentanoate; Acetoacetyl-CoA; 2-Methyl-3-oxopropanoate; (S)-3-Hydroxy-3-methylglutaryl-CoA; L-Isoleucine; 2-Methylpropanoyl-CoA; (S)-3-Methyl-2-oxopentanoic acid; (S)-Methylmalonyl-CoA; (R)-3-Amino-2-methylpropanoate; (R)-Methylmalonyl-CoA; Methylmalonate; 3-Methylbutanoyl-CoA; 3-Methylcrotonyl-CoA; 3-Methylglutaconyl-CoA; L-3-Aminoisobutanoate; 2-Methylacetoacetyl-CoA; 2-Methylbut-2-enoyl-CoA; 2-Methylprop-2-enoyl-CoA; (2S,3S)-3-Hydroxy-2-methylbutanoyl-CoA; Branched chain fatty acid; 3-Hydroxyisovaleryl-CoA; (S)-3-Hydroxyisobutyryl-CoA; (S)-3-Hydroxyisobutyrate; (S)-Methylmalonate semialdehyde; Enzyme N6-(lipoyl)lysine; Enzyme N6-(dihydrolipoyl)lysine; 3-Methyl-1-hydroxybutyl-ThPP; [Dihydrolipoyllysine-residue (2-methylpropanoyl)transferase] S-(3-methylbutanoyl)dihydrolipoyllysine; 2-Methyl-1-hydroxypropyl-ThPP; [Dihydrolipoyllysine-residue (2-methylpropanoyl)transferase] S-(2-methylpropanoyl)dihydrolipoyllysine; 2-Methyl-1-hydroxybutyl-ThPP; [Dihydrolipoyllysine-residue (2-methylpropanoyl)transferase] S-(2-methylbutanoyl)dihydrolipoyllysine; (S)-2-Methylbutanoyl-CoA; 3-Hydroxyisovalerate

Related pathways
- Citrate cycle (TCA cycle); Pyrimidine metabolism; Valine, leucine and isoleucine biosynthesis; Propanoate metabolism; Terpenoid backbone biosynthesis
